Pathway: Biosynthesis of nucleotide sugars - Trichlorobacter lovleyi
KEGG pathway glo01250
Organism: Trichlorobacter lovleyi (Prokaryotes > Bacteria > Thermodesulfobacteriota > Trichlorobacter)
Projected from a reference pathway through KEGG orthologs, so not all of it need apply to this organism.
Class: Pathway map

## UDP-MurNAc biosynthesis, Fru-6P => UDP-MurNAc (module M00995, complete in this genome)
1. D-Fructose 6-phosphate => D-Glucosamine 6-phosphate. L-Glutamine + D-Fructose 6-phosphate <=> L-Glutamate + D-Glucosamine 6-phosphate (R00768, EC 2.6.1.16). Catalysed by glutamine---fructose-6-phosphate transaminase (isomerizing): Glov_0808, Glov_1512.
2. D-Glucosamine 6-phosphate => alpha-D-Glucosamine 1-phosphate. alpha-D-Glucosamine 1-phosphate <=> D-Glucosamine 6-phosphate (R02060, EC 5.4.2.10). Catalysed by phosphoglucosamine mutase: Glov_2525.
3. alpha-D-Glucosamine 1-phosphate => N-Acetyl-alpha-D-glucosamine 1-phosphate. Acetyl-CoA + alpha-D-Glucosamine 1-phosphate <=> CoA + N-Acetyl-alpha-D-glucosamine 1-phosphate (R05332, EC 2.3.1.157). Catalysed by bifunctional UDP-N-acetylglucosamine pyrophosphorylase / glucosamine-1-phosphate N-acetyltransferase: Glov_0702.
4. N-Acetyl-alpha-D-glucosamine 1-phosphate => UDP-N-acetyl-alpha-D-glucosamine. UTP + N-Acetyl-alpha-D-glucosamine 1-phosphate <=> Diphosphate + UDP-N-acetyl-alpha-D-glucosamine (R00416, EC 2.7.7.23). Catalysed by bifunctional UDP-N-acetylglucosamine pyrophosphorylase / glucosamine-1-phosphate N-acetyltransferase: Glov_0702.
5. UDP-N-acetyl-alpha-D-glucosamine => UDP-N-acetyl-3-(1-carboxyvinyl)-D-glucosamine. Phosphoenolpyruvate + UDP-N-acetyl-alpha-D-glucosamine <=> UDP-N-acetyl-3-(1-carboxyvinyl)-D-glucosamine + Orthophosphate (R00660, EC 2.5.1.7). Catalysed by UDP-N-acetylglucosamine 1-carboxyvinyltransferase: Glov_0818.
6. UDP-N-acetyl-3-(1-carboxyvinyl)-D-glucosamine => UDP-N-acetylmuramate. UDP-N-acetylmuramate + NAD+ <=> UDP-N-acetyl-3-(1-carboxyvinyl)-D-glucosamine + NADH + H+ (R03191, EC 1.3.1.98). Catalysed by UDP-N-acetylmuramate dehydrogenase: Glov_0668. Alternatively: UDP-N-acetylmuramate + NADP+ <=> UDP-N-acetyl-3-(1-carboxyvinyl)-D-glucosamine + NADPH + H+ (R03192, EC 1.3.1.98). Catalysed by UDP-N-acetylmuramate dehydrogenase: Glov_0668.

## ADP-LDmanHep biosynthesis, sedoheptulose-7P => ADP-LDmanHep (module M00064, complete in this genome)
1. Sedoheptulose 7-phosphate <=> D-glycero-beta-D-manno-Heptose 7-phosphate (R05645, EC 5.3.1.28). Catalysed by D-sedoheptulose 7-phosphate isomerase: Glov_0978.
2. D-glycero-beta-D-manno-Heptose 7-phosphate => D-glycero-beta-D-manno-Heptose 1,7-bisphosphate. ATP + D-glycero-beta-D-manno-Heptose 7-phosphate <=> ADP + D-glycero-beta-D-manno-Heptose 1,7-bisphosphate (R05646, EC 2.7.1.167). Catalysed by D-beta-D-heptose 7-phosphate kinase / D-beta-D-heptose 1-phosphate adenosyltransferase: Glov_0977.
3. D-glycero-beta-D-manno-Heptose 1,7-bisphosphate => D-glycero-beta-D-manno-Heptose 1-phosphate. D-glycero-beta-D-manno-Heptose 1,7-bisphosphate + H2O <=> D-glycero-beta-D-manno-Heptose 1-phosphate + Orthophosphate (R05647, EC 3.1.3.82). Catalysed by D-glycero-D-manno-heptose 1,7-bisphosphate phosphatase: Glov_2495.
4. D-glycero-beta-D-manno-Heptose 1-phosphate => ADP-D-glycero-beta-D-manno-heptose. ATP + D-glycero-beta-D-manno-Heptose 1-phosphate <=> Diphosphate + ADP-D-glycero-beta-D-manno-heptose (R05644, EC 2.7.7.70). Catalysed by D-beta-D-heptose 7-phosphate kinase / D-beta-D-heptose 1-phosphate adenosyltransferase: Glov_0977.
5. ADP-D-glycero-beta-D-manno-heptose <=> ADP-L-glycero-beta-D-manno-heptose (R05176, EC 5.1.3.20). Catalysed by ADP-L-glycero-D-manno-heptose 6-epimerase: Glov_3551.

## UDP-ManNAc3NAcA biosynthesis, UDP-GlcNAc => UDP-ManNAc3NAcA (module M01035, complete in this genome)
1. UDP-N-acetyl-alpha-D-glucosamine => UDP-N-acetyl-2-amino-2-deoxy-D-glucuronate. UDP-N-acetyl-alpha-D-glucosamine + 2 NAD+ + H2O <=> UDP-N-acetyl-2-amino-2-deoxy-D-glucuronate + 2 NADH + 2 H+ (R00421, EC 1.1.1.136). Catalysed by UDP-N-acetyl-D-glucosamine dehydrogenase: Glov_1508.
2. UDP-N-acetyl-2-amino-2-deoxy-D-glucuronate => UDP-2-acetamido-2-deoxy-alpha-D-ribo-hex-3-uluronate. UDP-N-acetyl-2-amino-2-deoxy-D-glucuronate + NAD+ <=> UDP-2-acetamido-2-deoxy-alpha-D-ribo-hex-3-uluronate + NADH + H+ (R10140, EC 1.1.1.335). Catalysed by UDP-N-acetyl-2-amino-2-deoxyglucuronate dehydrogenase: Glov_1510.
3. UDP-2-acetamido-2-deoxy-alpha-D-ribo-hex-3-uluronate => UDP-2-acetamido-3-amino-2,3-dideoxy-alpha-D-glucuronate. UDP-2-acetamido-2-deoxy-alpha-D-ribo-hex-3-uluronate + L-Glutamate <=> UDP-2-acetamido-3-amino-2,3-dideoxy-alpha-D-glucuronate + 2-Oxoglutarate (R10141, EC 2.6.1.98). Catalysed by UDP-2-acetamido-2-deoxy-ribo-hexuluronate aminotransferase: Glov_1506.
4. UDP-2-acetamido-3-amino-2,3-dideoxy-alpha-D-glucuronate => UDP-2,3-diacetamido-2,3-dideoxy-alpha-D-glucuronate. Acetyl-CoA + UDP-2-acetamido-3-amino-2,3-dideoxy-alpha-D-glucuronate <=> CoA + UDP-2,3-diacetamido-2,3-dideoxy-alpha-D-glucuronate (R10100, EC 2.3.1.201). Catalysed by UDP-2-acetamido-3-amino-2,3-dideoxy-glucuronate N-acetyltransferase: Glov_1509.
5. UDP-2,3-diacetamido-2,3-dideoxy-alpha-D-glucuronate <=> UDP-2,3-diacetamido-2,3-dideoxy-alpha-D-mannuronate (R09600, EC 5.1.3.23). Catalysed by UDP-GlcNAc3NAcA epimerase: Glov_1505.

## GDP-D-Rha4N biosynthesis, Fru-6P => GDP-D-Rha4N (module M01006, complete in this genome)
1. D-Fructose 6-phosphate <=> D-Mannose 6-phosphate. D-Mannose 6-phosphate <=> D-Fructose 6-phosphate (R00772, EC 5.3.1.8). Catalysed by mannose-6-phosphate isomerase: Glov_1660.
2. D-Mannose 6-phosphate <=> D-Mannose 1-phosphate (R01818, EC 5.4.2.8). Catalysed by mannose-1-phosphate guanylyltransferase / phosphomannomutase: Glov_0407.
3. D-Mannose 1-phosphate => GDP-mannose. GTP + D-Mannose 1-phosphate <=> Diphosphate + GDP-mannose (R00885, EC 2.7.7.13). Catalysed by mannose-1-phosphate guanylyltransferase: Glov_1661; mannose-1-phosphate guanylyltransferase / phosphomannomutase: Glov_0407.
4. GDP-mannose => GDP-4-dehydro-6-deoxy-D-mannose. GDP-mannose <=> GDP-4-dehydro-6-deoxy-D-mannose + H2O (R00888, EC 4.2.1.47). Catalysed by GDPmannose 4,6-dehydratase: Glov_0773, Glov_1491.
5. GDP-4-dehydro-6-deoxy-D-mannose => GDP-4-amino-4,6-dideoxy-alpha-D-mannose. GDP-4-amino-4,6-dideoxy-alpha-D-mannose + 2-Oxoglutarate <=> GDP-4-dehydro-6-deoxy-D-mannose + L-Glutamate (R10460, EC 2.6.1.102). Catalysed by perosamine synthetase: Glov_3378, Glov_3402.

## CMP-KDO biosynthesis, ribulose-5P => CMP-KDO (module M00063, complete in this genome)
1. D-Ribulose 5-phosphate => D-Arabinose 5-phosphate. D-Arabinose 5-phosphate <=> D-Ribulose 5-phosphate (R01530, EC 5.3.1.13). Catalysed by arabinose-5-phosphate isomerase: Glov_2171.
2. D-Arabinose 5-phosphate => 3-Deoxy-D-manno-octulosonate 8-phosphate. 3-Deoxy-D-manno-octulosonate 8-phosphate + Orthophosphate <=> Phosphoenolpyruvate + D-Arabinose 5-phosphate + H2O (R03254, EC 2.5.1.55). Catalysed by 2-dehydro-3-deoxyphosphooctonate aldolase (KDO 8-P synthase): Glov_2172.
3. 3-Deoxy-D-manno-octulosonate 8-phosphate => 3-Deoxy-D-manno-octulosonate. 3-Deoxy-D-manno-octulosonate 8-phosphate + H2O <=> 3-Deoxy-D-manno-octulosonate + Orthophosphate (R03350, EC 3.1.3.45). Catalysed by 3-deoxy-D-manno-octulosonate 8-phosphate phosphatase (KDO 8-P phosphatase): Glov_2170.
4. 3-Deoxy-D-manno-octulosonate => CMP-3-deoxy-D-manno-octulosonate. CTP + 3-Deoxy-D-manno-octulosonate <=> Diphosphate + CMP-3-deoxy-D-manno-octulosonate (R03351, EC 2.7.7.38). Catalysed by 3-deoxy-manno-octulosonate cytidylyltransferase (CMP-KDO synthetase): Glov_1728.

## dTDP-L-Rha biosynthesis, Glc-1P => dTDP-L-Rha (module M00793, complete in this genome)
1. D-Glucose 1-phosphate => dTDP-glucose. dTTP + D-Glucose 1-phosphate <=> Diphosphate + dTDP-glucose (R02328, EC 2.7.7.24). Catalysed by glucose-1-phosphate thymidylyltransferase: Glov_0478.
2. dTDP-glucose => dTDP-4-oxo-6-deoxy-D-glucose. dTDP-glucose <=> dTDP-4-oxo-6-deoxy-D-glucose + H2O (R06513, EC 4.2.1.46). Catalysed by dTDP-glucose 4,6-dehydratase: Glov_1658.
3. dTDP-4-oxo-6-deoxy-D-glucose <=> dTDP-4-dehydro-beta-L-rhamnose (R06514, EC 5.1.3.13). Catalysed by dTDP-4-dehydrorhamnose 3,5-epimerase: Glov_1838.
4. dTDP-4-dehydro-beta-L-rhamnose => dTDP-L-rhamnose. dTDP-L-rhamnose + NADP+ <=> dTDP-4-dehydro-beta-L-rhamnose + NADPH + H+ (R02777, EC 1.1.1.133). Catalysed by dTDP-4-dehydrorhamnose reductase: Glov_1659.

## GDP-DDmanHep biosynthesis, sedoheptulose-7P => GDP-DDmanHep (module M01028, complete in this genome)
1. Sedoheptulose 7-phosphate <=> D-glycero-alpha-D-manno-Heptose 7-phosphate (R09769, EC 5.3.1.28). Catalysed by D-sedoheptulose 7-phosphate isomerase: Glov_0978.
2. D-glycero-alpha-D-manno-Heptose 7-phosphate => D-glycero-alpha-D-manno-Heptose 1,7-bisphosphate. D-glycero-alpha-D-manno-Heptose 7-phosphate + ATP <=> D-glycero-alpha-D-manno-Heptose 1,7-bisphosphate + ADP (R09770, EC 2.7.1.168). Catalysed by D-glycero-alpha-D-manno-heptose-7-phosphate kinase: Glov_0793.
3. D-glycero-alpha-D-manno-Heptose 1,7-bisphosphate => D-glycero-alpha-D-manno-Heptose 1-phosphate. D-glycero-alpha-D-manno-Heptose 1,7-bisphosphate + H2O <=> D-glycero-alpha-D-manno-Heptose 1-phosphate + Orthophosphate (R09771, EC 3.1.3.83). Catalysed by D-glycero-D-manno-heptose 1,7-bisphosphate phosphatase: Glov_2495.
4. D-glycero-alpha-D-manno-Heptose 1-phosphate => GDP-D-glycero-alpha-D-manno-heptose. D-glycero-alpha-D-manno-Heptose 1-phosphate + GTP <=> GDP-D-glycero-alpha-D-manno-heptose + Diphosphate (R09772, EC 2.7.7.71). Catalysed by D-glycero-alpha-D-manno-heptose 1-phosphate guanylyltransferase: Glov_0792.

## UDP-GlcA/GalA biosynthesis, UDP-Glc => UDP-GlcA => UDP-GalA (module M00999, complete in this genome)
1. UDP-glucose => UDP-glucuronate. UDP-glucose + H2O + 2 NAD+ <=> UDP-glucuronate + 2 NADH + 2 H+ (R00286, EC 1.1.1.22). Catalysed by UDPglucose 6-dehydrogenase: Glov_1142.
2. UDP-glucuronate <=> UDP-D-galacturonate (R01385, EC 5.1.3.6). Catalysed by UDP-glucuronate 4-epimerase: Glov_0479.

## CDP-Abe biosynthesis, Glc-1P => CDP-Abe (module M01030, partly present)
1. D-Glucose 1-phosphate => CDP-glucose. CTP + D-Glucose 1-phosphate <=> Diphosphate + CDP-glucose (R00956, EC 2.7.7.33). Catalysed by glucose-1-phosphate cytidylyltransferase: Glov_0782.
2. CDP-glucose => CDP-4-dehydro-6-deoxy-D-glucose. CDP-glucose <=> CDP-4-dehydro-6-deoxy-D-glucose + H2O (R02426, EC 4.2.1.45). Catalysed by CDP-glucose 4,6-dehydratase: Glov_0783.
3. CDP-4-dehydro-6-deoxy-D-glucose => CDP-4-dehydro-3,6-dideoxy-D-glucose. CDP-4-dehydro-3,6-dideoxy-D-glucose + NAD+ + H2O <=> CDP-4-dehydro-6-deoxy-D-glucose + NADH + H+ (R03391, EC 1.17.1.1). Catalysed by CDP-4-dehydro-6-deoxyglucose reductase, E1: Glov_0784. Alternatively: CDP-4-dehydro-3,6-dideoxy-D-glucose + NADP+ + H2O <=> CDP-4-dehydro-6-deoxy-D-glucose + NADPH + H+ (R03392, EC 1.17.1.1). Catalysed by CDP-4-dehydro-6-deoxyglucose reductase, E1: Glov_0784.
4. CDP-4-dehydro-3,6-dideoxy-D-glucose => CDP-abequose. Reaction R08711. No gene is listed for this step.

## UDP-Glc biosynthesis, Glc => UDP-Glc (module M00549, partly present)
1. alpha-D-Glucose => alpha-D-Glucose 6-phosphate. ATP + alpha-D-Glucose <=> ADP + alpha-D-Glucose 6-phosphate (R01786, EC 2.7.1.2). Catalysed by glucokinase: Glov_1263.
2. alpha-D-Glucose 6-phosphate => D-Glucose 1-phosphate. Reaction R00959. No gene is listed for this step.
3. D-Glucose 1-phosphate => UDP-glucose. UTP + D-Glucose 1-phosphate <=> Diphosphate + UDP-glucose (R00289, EC 2.7.7.9). Catalysed by UTP--glucose-1-phosphate uridylyltransferase: Glov_0507.

## Further reactions
UDP-glucuronate => UDP-D-xylose. UDP-glucuronate <=> UDP-D-xylose + CO2 (R01384, EC 4.1.1.35). Catalysed by UDP-glucuronate decarboxylase: Glov_1140.
alpha-D-Galactose 1-phosphate => UDP-alpha-D-galactose. UDP-glucose + alpha-D-Galactose 1-phosphate <=> D-Glucose 1-phosphate + UDP-alpha-D-galactose (R00955, EC 2.7.7.12). Catalysed by UDPglucose--hexose-1-phosphate uridylyltransferase: Glov_0409.
GDP-4-dehydro-6-deoxy-D-mannose => GDP-L-fucose. GDP-L-fucose + NADP+ <=> GDP-4-dehydro-6-deoxy-D-mannose + NADPH + H+ (R05692, EC 1.1.1.271). Catalysed by GDP-L-fucose synthase: Glov_2751.
UDP-glucose <=> UDP-alpha-D-galactose (R00291, EC 5.1.3.2). Catalysed by UDP-glucose 4-epimerase: Glov_0877.
D-Glucose 1-phosphate => ADP-glucose. ATP + D-Glucose 1-phosphate <=> Diphosphate + ADP-glucose (R00948, EC 2.7.7.27). Catalysed by glucose-1-phosphate adenylyltransferase: Glov_1543.
alpha-D-Glucose 6-phosphate <=> D-Fructose 6-phosphate (R13199, EC 5.3.1.9). Catalysed by glucose-6-phosphate isomerase: Glov_2020.

## Modules complete in this genome
CMP-KDO biosynthesis, ribulose-5P => CMP-KDO (M00063)
ADP-LDmanHep biosynthesis, sedoheptulose-7P => ADP-LDmanHep (M00064)
dTDP-L-Rha biosynthesis, Glc-1P => dTDP-L-Rha (M00793)
UDP-GlcNAc biosynthesis, prokaryotes, Fru-6P => UDP-GlcNAc (M00909)
UDP-MurNAc biosynthesis, Fru-6P => UDP-MurNAc (M00995)
GDP-L-Fuc biosynthesis, GDP-Man => GDP-L-Fuc (M01016)
GDP-DDmanHep biosynthesis, sedoheptulose-7P => GDP-DDmanHep (M01028)
UDP-GlcA/GalA biosynthesis, UDP-Glc => UDP-GlcA => UDP-GalA (M00999)
UDP-ManNAc3NAcA biosynthesis, UDP-GlcNAc => UDP-ManNAc3NAcA (M01035)
GDP-D-Rha4N biosynthesis, Fru-6P => GDP-D-Rha4N (M01006)
GDP-Man biosynthesis, Fru-6P => GDP-Man (M01000)
